One subsystem of AGORA2 Lactococcus garvieae Tac2, a genome-scale metabolic model of Lactococcus garvieae Tac2, version 2.01: 153 reactions and 128 genes.
Reactions are grouped by the subsystem they have in other AGORA2 strains.

- ATP + H2O → ADP + H+ + phosphate in the cytoplasm. Demand for ATP, Cytosolic, no gene assigned.
- → DNA replication in the cytoplasm. DNA replication, encoded by C268_RS0104915 and C268_RS0103765 and (WP_026063933.1 or C268_RS0107525) and C268_RS0106765 and (C268_RS0100985 or WP_017370752.1 or ssb [WP_003133131.1] or C268_RS0106745 or C268_RS0104680 or WP_017370472.1 or C268_RS0108970 or WP_017371060.1) and C268_RS0110975 and C268_RS0105885 and (C268_RS0104110 or C268_RS0111080) and C268_RS0104135 and C268_RS0110440 and (WP_004258189.1 or C268_RS0106000 or WP_017370852.1) and C268_RS0104275 and C268_RS0102585 and C268_RS0102260 and (WP_017370525.1 or WP_017370839.1 or C268_RS0102370) and (WP_004257077.1 or C268_RS0102265) and unknown gene and C268_RS0100945 and (C268_RS0105915 or C268_RS0107335) and C268_RS0110980 and unknown gene and (C268_RS0105890 or gyrA [WP_004258266.1]) and C268_RS0105870.
- → Protein biosynthesis in the cytoplasm. Protein biosynthesis, encoded by C268_RS0108535 and C268_RS0102040 and C268_RS0103260 and C268_RS0106250 and C268_RS0101930 and C268_RS0102770 and (C268_RS0111040 or WP_003133578.1) and C268_RS0101375 and C268_RS0101485 and C268_RS0101890 and C268_RS0101500 and C268_RS0103395 and C268_RS0110385 and C268_RS0101030 and C268_RS0101535 and C268_RS0106510 and C268_RS0102500 and C268_RS0101480 and C268_RS0102035 and C268_RS0108590 and C268_RS0101415 and C268_RS0106435 and C268_RS0108585 and C268_RS0105680 and C268_RS0102090 and C268_RS0101775 and C268_RS0102820 and C268_RS0100765 and C268_RS0101430 and C268_RS0101435 and C268_RS0101885 and C268_RS0105615 and C268_RS0111285 and C268_RS0106750 and C268_RS0106505 and C268_RS0101545 and C268_RS0105560 and C268_RS0100225 and C268_RS0101510 and unknown gene and C268_RS0101530 and C268_RS0101520 and C268_RS0106445 and C268_RS0101440 and C268_RS0101445 and C268_RS0101065 and C268_RS0101490 and unknown gene and C268_RS0106740 and (C268_RS0102605 or WP_017370555.1) and C268_RS0103730 and C268_RS0101475 and C268_RS0103460 and C268_RS0101380 and C268_RS0101525 and C268_RS0102625 and C268_RS0102705 and C268_RS0101625 and C268_RS0101450 and C268_RS0110245 and C268_RS0101895 and C268_RS0108540 and C268_RS0101495 and C268_RS0101330 and C268_RS0101515 and C268_RS0101540 and C268_RS0103400 and C268_RS0101505 and C268_RS0104960 and C268_RS0102085 and C268_RS0109625 and C268_RS0103455 and C268_RS0106655 and C268_RS0101365 and C268_RS0106690 and C268_RS0110250 and C268_RS0106855.
- → RNA transcription in the cytoplasm. RNA transcription, encoded by (WP_046401346.1 or C268_RS0102375) and C268_RS0107595 and C268_RS0101370 and (rnc [WP_004256199.1] or C268_RS0110445) and C268_RS0100585 and C268_RS0100955 and C268_RS0103940 and unknown genes and C268_RS0108495 and C268_RS0100960 and C268_RS0100590 and (C268_RS0101945 or WP_023889801.1).
Boundary reactions, cytoplasm, leaves the system: 2-(Hydroxymethyl)phenol; 4-Hydroxy-benzyl alcohol; 5-deoxyribose; Hydroquinone; L-homocysteine; teichuronic acid (GlcA + GalNac, 45 repeating unit).
Boundary reactions, cytoplasm, both ways: 4,5-dihydroxy-2,3-pentanedione; Produced biomass; Peptidoglycan polymer (n-1 subunits).
Boundary reactions, extracellular, both ways: meso-2,6-Diaminoheptanedioate; (3,4-dihydroxyphenyl)acetate; 3-Hydroxyphenylacetate; 4-Aminobutanoate; 7-Aminoclonazepam; chenodeoxycholate; Acetate; Acetaldehyde; N-acetyl-D-glucosamine; Adenosylcobalamin; D-alanine; L-alanine; L-alanyl-L-aspartate; L-alanyl-L-glutamine; L-alanyl-L-glutamate; L-alanylglycine; L-alanyl-L-histidine; L-alanyl-L-leucine; L-alanyl-L-threonine; 7-Amino Nitrozepam; L-arabinose; Arbutin; L-arginine; Arsenobetaine; Biotin; calcium(2+); Cob(I)alamin; Cob(II)alamin; Cadmium; cellobiose; L-cysteinylglycine; Chloramphenicol; Cholate; Chloride; Carbon dioxide; Co2+; crotonobetaine; Cu2+; L-cysteine; Clonazepam; deoxycholic acid; Dextrin; Gemcitabine; 2,2-Difluorodeoxyuridine; glycochenodeoxycholate; 2-deoxy-D-ribose; Ethanol; Fe2+; Fe3+; Ferrichrome; Folate; Formate; D-Fructose; D-Galactose; galactitol; D-Glucosamine; gamma-butyrobetaine; glycocholate; D-glucose; D-gluconate; L-glutamine; L-glutamate; Glycine; Glycyl-L-asparagine; Glycyl-L-aspartate; glycine betaine; Glycerol; Gly-Cys; Glycyl-L-glutamine; Glycyl-L-glutamate; Glycylleucine; Glycyl-L-methionine; Glycylphenylalanine; Glycylproline; Glycyl-L-tyrosine; proton; Water; Hg2+; L-histidine; Hypoxanthine; L-isoleucine; potassium; L-lactate; Lactose; L-leucine; L-lysine; Maltose; Maltohexaose; maltotriose; D-Mannose; D-Methionine; L-methionine; L-methionyl-L-alanine; L-methionine-R-sulfoxide; L-Methionine Sulfoxide; magnesium; Mn2+; D-Mannitol; Sodium; Nicotinate; Nitrosochloramphenicol; Ammonium; NMN; Nitrite; Nitrazepam, Benzalin, Neozepam; O2; Ornithine; Lead; L-phenylalanine; Protoheme; hydrogenphosphate; (R)-Pantothenate; L-proline; Putrescine; Pyridoxine; Ubiquinone-8; D-ribose; Riboflavin; Salicin; D-glucitol; D-serine; L-serine; Siroheme; sulfate; Spermidine; Succinate; Sucrose; Taurine; taurocholate; taurochenodeoxycholate; Taurodeoxycholic acid; Thiamin; L-threonine; Trehalose; L-tryptophan; L-tyrosine; uracil; L-valine; Xanthine; Zinc.

Subsystem: Exchange/demand reaction